De Novo Triacylglycerol Biosynthesis TG(20:1(11Z)/18:4(6Z,9Z,12Z,15Z)/18:2(9Z,12Z)) (SMP0155545)

Organism: Bos taurus
Category: Metabolite Pathway / Metabolic
Propagated by homology from SMP0022918

Reactions among these elements:
1. Dihydroxyacetone phosphate + NADH => Glycerol 3-phosphate + NAD; catalysed by Glycerol-3-phosphate dehydrogenase [NAD(+)], cytoplasmic (GPD1)
2. Gondoyl-CoA + Glycerol 3-phosphate => Coenzyme A + LysoPA(20:1(11Z)/0:0); catalysed by Glycerol-3-phosphate acyltransferase (GNPAT)
3. LysoPA(20:1(11Z)/0:0) + Stearidonoyl-CoA => Coenzyme A + PA(20:1(11Z)/18:4(6Z,9Z,12Z,15Z)); catalysed by 1-Acyl-sn-glycerol-3-phosphate acyltransferase
4. PA(20:1(11Z)/18:4(6Z,9Z,12Z,15Z)) + Water => DG(20:1(11Z)/18:4(6Z,9Z,12Z,15Z)/0:0) + Phosphate; catalysed by Phosphatidate phosphatase
5. DG(20:1(11Z)/18:4(6Z,9Z,12Z,15Z)/0:0) + Linoleoyl-CoA => TG(20:1(11Z)/18:4(6Z,9Z,12Z,15Z)/18:2(9Z,12Z)) + Coenzyme A; catalysed by Diacylglycerol O-acyltransferase

Proteins:
Glycerol-3-phosphate dehydrogenase [NAD(+)], cytoplasmic (GPD1, Q5EA88)

Metabolites:
Coenzyme A; DG(20:1(11Z)/18:4(6Z,9Z,12Z,15Z)/0:0); Dihydroxyacetone phosphate; Glycerol 3-phosphate; Gondoyl-CoA; Hydrogen Ion; Linoleoyl-CoA; LysoPA(20:1(11Z)/0:0); NAD; NADH; PA(20:1(11Z)/18:4(6Z,9Z,12Z,15Z)); Phosphate; Stearidonoyl-CoA; TG(20:1(11Z)/18:4(6Z,9Z,12Z,15Z)/18:2(9Z,12Z)); Water

Description:
A triglyceride (TG, triacylglycerol, TAG, or triacylglyceride) is an ester derived from glycerol and three fatty acids. Triglycerides are the main constituents of body fat in humans and other animals, as well as vegetable fat. They are also present in the blood to enable the bidirectional transference of adipose fat and blood glucose from the liver, and are a major component of human skin oils. (Wikipedia) De novo biosynthesis of triglycerides is also known as the phosphatidic acid pathway, and it is mainly associated with the liver and adipose tissue. All membrane-localized enzymes are coloured dark green in the image. First, dihydroxyacetone phosphate (or glycerone phosphate) from glycolysis is used by the cytosolic enzyme glycerol-3-phosphate dehydrogenase [NAD(+)] to synthesize sn-glycerol 3-phosphate. Second, the mitochondrial outer membrane enzyme glycerol-3-phosphate acyltransferase esterifies an acyl-group to the sn-1 position of sn-glycerol 3-phosphate to form 1-acyl-sn-glycerol 3-phosphate (lysophosphatidic acid or LPA). The next three steps are localized to the endoplasmic reticulum membrane. The enzyme 1-acyl-sn-glycerol-3-phosphate acyltransferase converts LPA into phosphatidic acid (1,2-diacyl-sn-glycerol 3-phosphate) by esterifying an acyl-group to the sn-2 position of the glycerol backbone. Next, magnesium-dependent phosphatidate phosphatase catalyzes the conversion of phosphatidic acid into diacylglycerol. Last, the enzyme diacylglycerol O-acyltransferase synthesizes triacylglycerol from diacylglycerol and a fatty acyl-CoA.

References:
PMID 16305752, PMID 16276094, PMID 11860120, PMID 19393038, PMID 11827942, PMID 12077321